A KEGG organism pathway
Organism: Gallibacterium salpingitidis (Prokaryotes > Bacteria > other Gammaproteobacteria > Gallibacterium) (part 2 of 2)
The steps and any description are KEGG's general ones. This genome's genes are matched to them by orthology.

Further reactions
- L-Arogenate <=> L-Phenylalanine. L-Arogenate <=> L-Phenylalanine + H2O + CO2 (R00691, EC 4.2.1.51). Catalysed by chorismate mutase / prephenate dehydratase: pheA.
- L-Glutamate + L-Cysteine => gamma-L-Glutamyl-L-cysteine. ATP + L-Glutamate + L-Cysteine <=> ADP + Orthophosphate + gamma-L-Glutamyl-L-cysteine (R00894, EC 6.3.2.2). Catalysed by glutamate---cysteine ligase: gshAB (NYR30_02275).
- trans,trans-Farnesyl diphosphate <=> di-trans,poly-cis-Undecaprenyl diphosphate. trans,trans-Farnesyl diphosphate + 8 Isopentenyl diphosphate <=> di-trans,poly-cis-Undecaprenyl diphosphate + 8 Diphosphate (R06447, EC 2.5.1.31). Catalysed by undecaprenyl diphosphate synthase: uppS (NYR30_09410).
- trans,trans-Farnesyl diphosphate <=> all-trans-Octaprenyl diphosphate. trans,trans-Farnesyl diphosphate + 5 Isopentenyl diphosphate <=> all-trans-Octaprenyl diphosphate + 5 Diphosphate (R09248, EC 2.5.1.90). Catalysed by octaprenyl-diphosphate synthase: ispB (NYR30_11165).
- Acyl-carrier protein + Malonyl-CoA <=> Malonyl-[acyl-carrier protein]. Malonyl-CoA + Acyl-carrier protein <=> CoA + Malonyl-[acyl-carrier protein] (R01626, EC 2.3.1.39). Catalysed by [acyl-carrier-protein] S-malonyltransferase: fabD (NYR30_11120).
- Acetyl-CoA <=> Malonyl-CoA. ATP + Acetyl-CoA + HCO3- <=> ADP + Orthophosphate + Malonyl-CoA (R00742, EC 6.4.1.2). Catalysed by acetyl-CoA carboxylase, biotin carboxylase subunit: accC (NYR30_10260); acetyl-CoA carboxylase carboxyl transferase subunit alpha: accA (NYR30_03325); acetyl-CoA carboxylase carboxyl transferase subunit beta: accD (NYR30_05035); acetyl-CoA carboxylase biotin carboxyl carrier protein: accB (NYR30_10265).
- Acetate <=> Acetyl-CoA. ATP + Acetate + CoA <=> AMP + Diphosphate + Acetyl-CoA (R00235, EC 6.2.1.1). Catalysed by acetyl-CoA synthetase: acs (NYR30_08960).
- Propanoyl-CoA + Acetyl-CoA <=> 2-Methylacetoacetyl-CoA. Propanoyl-CoA + Acetyl-CoA <=> CoA + 2-Methylacetoacetyl-CoA (R00927, EC 2.3.1.16). Catalysed by acetyl-CoA acyltransferase: NYR30_10315.
- Malonyl-CoA <=> Dodecanoyl-[acyl-carrier protein]. Malonyl-CoA + Acetyl-CoA <=> Dodecanoyl-[acyl-carrier protein] (R11671). Catalysed by 3-oxoacyl-[acyl-carrier protein] reductase: fabG (NYR30_11125), NYR30_11875; enoyl-[acyl-carrier protein] reductase I: fabI (NYR30_02115); [acyl-carrier-protein] S-malonyltransferase: fabD.
- L-Aspartate <=> Oxaloacetate. L-Aspartate + 2-Oxoglutarate <=> Oxaloacetate + L-Glutamate (R00355, EC 2.6.1.1). Catalysed by aspartate aminotransferase: NYR30_04875.
- Oxaloacetate <=> Phosphoenolpyruvate. ATP + Oxaloacetate <=> ADP + Phosphoenolpyruvate + CO2 (R00341, EC 4.1.1.49). Catalysed by phosphoenolpyruvate carboxykinase (ATP): pckA (NYR30_11145).
- Phosphoenolpyruvate + Glycerone <=> Pyruvate + Glycerone phosphate (R01012, EC 2.7.1.121). Catalysed by phosphoenolpyruvate---glycerone phosphotransferase subunit DhaK: NYR30_00965.
- Pyruvate <=> Phosphoenolpyruvate. ATP + Pyruvate <=> ADP + Phosphoenolpyruvate (R00200, EC 2.7.1.40). Catalysed by pyruvate kinase: pyk (NYR30_05240).
- Pyruvate <=> Acetyl-CoA. Pyruvate + CoA + NAD+ <=> Acetyl-CoA + CO2 + NADH + H+ (R00209, EC 1.2.1.104). Catalysed by pyruvate dehydrogenase E1 component: aceE (NYR30_03825); dihydrolipoyl dehydrogenase: lpdA; pyruvate dehydrogenase E2 component (dihydrolipoyllysine-residue acetyltransferase): aceF (NYR30_03830).
- L-Tyrosine <=> 3-(4-Hydroxyphenyl)pyruvate. L-Tyrosine + 2-Oxoglutarate <=> 3-(4-Hydroxyphenyl)pyruvate + L-Glutamate (R00734, EC 2.6.1.1, 2.6.1.9). Catalysed by aspartate aminotransferase: NYR30_04875; histidinol-phosphate aminotransferase: hisC.
- Dimethylallyl diphosphate <=> tRNA containing 6-isopentenyladenosine. Dimethylallyl diphosphate + tRNA adenine <=> Diphosphate + tRNA containing 6-isopentenyladenosine (R01122, EC 2.5.1.75). Catalysed by tRNA dimethylallyltransferase: miaA (NYR30_02505).
- Dimethylallyl diphosphate <=> 1-Hydroxy-2-methyl-2-butenyl 4-diphosphate. Dimethylallyl diphosphate + 2 Oxidized ferredoxin + H2O <=> 1-Hydroxy-2-methyl-2-butenyl 4-diphosphate + 2 Reduced ferredoxin + 2 H+ (R08210, EC 1.17.7.4). Catalysed by 4-hydroxy-3-methylbut-2-en-1-yl diphosphate reductase: ispH.
- Menaquinone <=> Menaquinol. Menaquinone + H+ + NADH <=> Menaquinol + NAD+ (R02964, EC 1.6.5.2). Catalysed by NAD(P)H dehydrogenase (quinone): NYR30_06015.
- Phylloquinol <=> Phylloquinone. Phylloquinone + NADH + H+ <=> Phylloquinol + NAD+ (R03816, EC 1.6.5.2). Catalysed by NAD(P)H dehydrogenase (quinone): NYR30_06015.
- L-Valine <=> 3-Methyl-2-oxobutanoic acid. L-Valine + Pyruvate <=> 3-Methyl-2-oxobutanoic acid + L-Alanine (R01215, EC 2.6.1.66). Catalysed by alanine-synthesizing transaminase: NYR30_12720.
- 2-Oxoglutarate <=> Succinyl-CoA. 2-Oxoglutarate + CoA + NAD+ <=> Succinyl-CoA + CO2 + NADH + H+ (R08549, EC 1.2.1.105). Catalysed by 2-oxoglutarate dehydrogenase E1 component: sucA (NYR30_03435); dihydrolipoyl dehydrogenase: lpdA; 2-oxoglutarate dehydrogenase E2 component (dihydrolipoamide succinyltransferase): odhB (NYR30_03440).
- L-Glutamate <=> 2-Oxoglutarate. 2 L-Glutamate + NADP+ <=> L-Glutamine + 2-Oxoglutarate + NADPH + H+ (R00114, EC 1.4.1.13). Catalysed by glutamate synthase (NADPH) large chain: gltB (NYR30_08890); glutamate synthase (NADPH) small chain: NYR30_08885.
- L-Glutamate <=> L-Glutamyl 5-phosphate. ATP + L-Glutamate <=> ADP + L-Glutamyl 5-phosphate (R00239, EC 2.7.2.11). Catalysed by glutamate 5-kinase: proB (NYR30_00645).
- L-Glutamate <=> N-Acetyl-L-glutamate. Acetyl-CoA + L-Glutamate <=> CoA + N-Acetyl-L-glutamate (R00259, EC 2.3.1.1). Catalysed by amino-acid N-acetyltransferase: argA (NYR30_02675).
- N-Acetyl-L-glutamate <=> N-Acetyl-L-glutamate 5-phosphate. ATP + N-Acetyl-L-glutamate <=> ADP + N-Acetyl-L-glutamate 5-phosphate (R02649, EC 2.7.2.8). Catalysed by acetylglutamate kinase: argB (NYR30_12130).
- L-Glutamate + L-Aspartate 4-semialdehyde <=> 2-Oxoglutarate + L-2,4-Diaminobutanoate (R06977, EC 2.6.1.76). Catalysed by diaminobutyrate-2-oxoglutarate transaminase: NYR30_01920.
- Links L-2,4-Diaminobutanoate and 1,3-Diaminopropane. L-2,4-Diaminobutanoate <=> 1,3-Diaminopropane + CO2 (R07650, EC 4.1.1.86). Catalysed by L-2,4-diaminobutyrate decarboxylase: NYR30_01925.
- Uroporphyrinogen I <=> Coproporphyrinogen I. Uroporphyrinogen I <=> Coproporphyrinogen I + 4 CO2 (R04972, EC 4.1.1.37). Catalysed by uroporphyrinogen decarboxylase: hemE.
- Heme <=> Heme O. Heme + H2O + trans,trans-Farnesyl diphosphate <=> Heme O + Diphosphate (R07411, EC 2.5.1.141). Catalysed by heme o synthase: cyoE (NYR30_02865).
- Heme <=> Biliverdin-IX-delta. Heme + 3 Reduced acceptor + 3 Oxygen <=> Biliverdin-IX-delta + CO + Fe2+ + 3 Acceptor + 3 H2O (R11816, EC 1.14.99.58). Catalysed by heme oxygenase (biliverdin-IX-beta and delta-forming): hutZ (NYR30_05730).
- 3-Phospho-D-glycerate <=> 3-Phospho-D-glyceroyl phosphate. ATP + 3-Phospho-D-glycerate <=> ADP + 3-Phospho-D-glyceroyl phosphate (R01512, EC 2.7.2.3). Catalysed by phosphoglycerate kinase: pgk (NYR30_13500).
- 3-Phospho-D-glycerate <=> 3-Phosphonooxypyruvate. 3-Phospho-D-glycerate + NAD+ <=> 3-Phosphonooxypyruvate + NADH + H+ (R01513, EC 1.1.1.95). Catalysed by D-3-phosphoglycerate dehydrogenase / 2-oxoglutarate reductase: serA (NYR30_12905).
- L-Serine <=> Pyruvate. L-Serine <=> Pyruvate + Ammonia (R00220, EC 4.3.1.17, 4.3.1.19). Catalysed by L-serine dehydratase: NYR30_05205; threonine dehydratase: ilvA (NYR30_00160).
- L-Serine <=> O-Phospho-L-serine. O-Phospho-L-serine + H2O <=> L-Serine + Orthophosphate (R00582, EC 3.1.3.3). Catalysed by phosphoserine phosphatase: serB (NYR30_07225).
- O-Phospho-L-serine <=> 3-Phosphonooxypyruvate. O-Phospho-L-serine + 2-Oxoglutarate <=> 3-Phosphonooxypyruvate + L-Glutamate (R04173, EC 2.6.1.52). Catalysed by phosphoserine aminotransferase: serC (NYR30_02975).
- L-Cystathionine <=> L-Homocysteine. L-Cystathionine + H2O <=> L-Homocysteine + Ammonia + Pyruvate (R01286, EC 4.4.1.13). Catalysed by cysteine-S-conjugate beta-lyase: metC (NYR30_10115).
- 2-(2'-Methylthio)ethylmalic acid <=> 3-(2'-Methylthio)ethylmalic acid (R08620, EC 4.2.1.170). Catalysed by 3-isopropylmalate/(R)-2-methylmalate dehydratase large subunit: leuC.
- 2-Oxo-5-methylthiopentanoic acid <=> Homomethionine. 2-Oxo-5-methylthiopentanoic acid + L-Amino acid <=> Homomethionine + 2-Oxo acid (R08622, EC 2.6.1.-). Catalysed by branched-chain amino acid aminotransferase: NYR30_06545.
- L-Homocysteine <=> L-Methionine. 5-Methyltetrahydropteroyltri-L-glutamate + L-Homocysteine <=> Tetrahydropteroyltri-L-glutamate + L-Methionine (R04405, EC 2.1.1.14). Catalysed by 5-methyltetrahydropteroyltriglutamate--homocysteine methyltransferase: metE (NYR30_04085).
- D-Glycerate <=> 2-Phospho-D-glycerate. D-Glycerate + ATP <=> 2-Phospho-D-glycerate + ADP (R08572, EC 2.7.1.165). Catalysed by glycerate 2-kinase: NYR30_03795.
- 2-Phospho-D-glycerate <=> Phosphoenolpyruvate. 2-Phospho-D-glycerate <=> Phosphoenolpyruvate + H2O (R00658, EC 4.2.1.11). Catalysed by enolase 1/2/3: eno (NYR30_11625).
- 2-Phospho-D-glycerate <=> 3-Phospho-D-glycerate (R01518, EC 5.4.2.11). Catalysed by 2,3-bisphosphoglycerate-dependent phosphoglycerate mutase: NYR30_11305.
- Ammonia <=> L-Glutamine. L-Glutamine + H2O <=> L-Glutamate + Ammonia (R00256, EC 6.3.5.5). Catalysed by carbamoyl-phosphate synthase large subunit: carB; carbamoyl-phosphate synthase small subunit: carA.
- L-Proline <=> (S)-1-Pyrroline-5-carboxylate. L-Proline + NAD+ <=> (S)-1-Pyrroline-5-carboxylate + NADH + H+ (R01248, EC 1.5.1.2). Catalysed by pyrroline-5-carboxylate reductase: proC (NYR30_13450).
- L-Proline <=> (S)-1-Pyrroline-5-carboxylate. L-Proline + NADP+ <=> (S)-1-Pyrroline-5-carboxylate + NADPH + H+ (R01251, EC 1.5.1.2). Catalysed by pyrroline-5-carboxylate reductase: proC.
- L-Proline <=> (S)-1-Pyrroline-5-carboxylate. L-Proline + Quinone <=> (S)-1-Pyrroline-5-carboxylate + Hydroquinone (R01253, EC 1.5.5.2). Catalysed by RHH-type transcriptional regulator, proline utilization regulon repressor / proline dehydrogenase / delta 1-pyrroline-5-carboxylate dehydrogenase: putA (NYR30_09835).
- ATP + Glycerol <=> ADP + sn-Glycerol 3-phosphate (R00847, EC 2.7.1.30). Catalysed by glycerol kinase: glpK (NYR30_09735).
- CDP-diacylglycerol <=> Phosphatidylserine. CDP-diacylglycerol + L-Serine <=> CMP + Phosphatidylserine (R01800, EC 2.7.8.8). Catalysed by CDP-diacylglycerol---serine O-phosphatidyltransferase: pssA (NYR30_11525).
- Phosphatidylserine <=> Phosphatidylethanolamine. Phosphatidylserine <=> Phosphatidylethanolamine + CO2 (R02055, EC 4.1.1.65). Catalysed by phosphatidylserine decarboxylase: asd (NYR30_11095).
- Phosphatidate <=> CDP-diacylglycerol. CTP + Phosphatidate <=> Diphosphate + CDP-diacylglycerol (R01799, EC 2.7.7.41). Catalysed by phosphatidate cytidylyltransferase: NYR30_09405.
- Phosphatidate <=> 1-Acyl-sn-glycerol 3-phosphate. Phosphatidate + CoA <=> 1-Acyl-sn-glycerol 3-phosphate + Acyl-CoA (R02241, EC 2.3.1.51). Catalysed by 1-acyl-sn-glycerol-3-phosphate acyltransferase: NYR30_08540.
- 1,2-Diacyl-sn-glycerol <=> Phosphatidate. ATP + 1,2-Diacyl-sn-glycerol <=> ADP + Phosphatidate (R02240, EC 2.7.1.107). Catalysed by diacylglycerol kinase (ATP): NYR30_13435.
- Phosphatidylcholine <=> (9Z,12Z,15Z)-Octadecatrienoic acid. Phosphatidylcholine + H2O <=> 1-Acyl-sn-glycero-3-phosphocholine + (9Z,12Z,15Z)-Octadecatrienoic acid (R07859, EC 3.1.1.4). Catalysed by phospholipase A1/A2: NYR30_00950.
- Phosphatidylcholine <=> (9Z,12Z,15Z)-Octadecatrienoic acid. Phosphatidylcholine + H2O <=> 2-Acyl-sn-glycero-3-phosphocholine + (9Z,12Z,15Z)-Octadecatrienoic acid (R07860, EC 3.1.1.32). Catalysed by phospholipase A1/A2: NYR30_00950.
- Phosphatidylethanolamine <=> Phosphatidyl-N-methylethanolamine. S-Adenosyl-L-methionine + Phosphatidylethanolamine <=> S-Adenosyl-L-homocysteine + Phosphatidyl-N-methylethanolamine (R02056, EC 2.1.1.17). Catalysed by phosphatidylethanolamine/phosphatidyl-N-methylethanolamine N-methyltransferase: NYR30_10325.
- Phosphatidyl-N-methylethanolamine <=> Phosphatidyl-N-dimethylethanolamine. S-Adenosyl-L-methionine + Phosphatidyl-N-methylethanolamine <=> S-Adenosyl-L-homocysteine + Phosphatidyl-N-dimethylethanolamine (R03424, EC 2.1.1.71). Catalysed by phosphatidylethanolamine/phosphatidyl-N-methylethanolamine N-methyltransferase: NYR30_10325.
- Phosphatidyl-N-dimethylethanolamine <=> Phosphatidylcholine. S-Adenosyl-L-methionine + Phosphatidyl-N-dimethylethanolamine <=> S-Adenosyl-L-homocysteine + Phosphatidylcholine (R01320, EC 2.1.1.71). Catalysed by phosphatidylethanolamine/phosphatidyl-N-methylethanolamine N-methyltransferase: NYR30_10325.
- ADP <=> ATP. ATP + NDP <=> ADP + Nucleoside triphosphate (R00331, EC 2.7.4.6). Catalysed by nucleoside-diphosphate kinase: ndk (NYR30_02200).
- L-Ornithine <=> L-Glutamate 5-semialdehyde. L-Ornithine + 2-Oxoglutarate <=> L-Glutamate 5-semialdehyde + L-Glutamate (R00667, EC 2.6.1.13). Catalysed by ornithine--oxo-acid transaminase: NYR30_01670.
- L-Glutamate 5-semialdehyde <=> L-Glutamyl 5-phosphate. L-Glutamate 5-semialdehyde + Orthophosphate + NADP+ <=> L-Glutamyl 5-phosphate + NADPH + H+ (R03313, EC 1.2.1.41). Catalysed by glutamate-5-semialdehyde dehydrogenase: NYR30_00640.
- N-Acetyl-L-glutamate 5-semialdehyde <=> N-Acetyl-L-glutamate 5-phosphate. N-Acetyl-L-glutamate 5-semialdehyde + Orthophosphate + NADP+ <=> N-Acetyl-L-glutamate 5-phosphate + NADPH + H+ (R03443, EC 1.2.1.38). Catalysed by N-acetyl-gamma-glutamyl-phosphate reductase: argC (NYR30_12135).
- sn-Glycerol 3-phosphate <=> Glycerone phosphate. sn-Glycerol 3-phosphate + NAD+ <=> Glycerone phosphate + NADH + H+ (R00842, EC 1.1.1.94). Catalysed by glycerol-3-phosphate dehydrogenase (NAD(P)+): gpsA (NYR30_11255).
- sn-Glycerol 3-phosphate <=> Glycerone phosphate. sn-Glycerol 3-phosphate + NADP+ <=> Glycerone phosphate + NADPH + H+ (R00844, EC 1.1.1.94). Catalysed by glycerol-3-phosphate dehydrogenase (NAD(P)+): gpsA.
- sn-Glycerol 3-phosphate <=> Glycerone phosphate. sn-Glycerol 3-phosphate + FAD <=> Glycerone phosphate + FADH2 (R00848, EC 1.1.5.3). Catalysed by glycerol-3-phosphate dehydrogenase: glpA (NYR30_00065); glycerol-3-phosphate dehydrogenase subunit B: glpB (NYR30_00070); glycerol-3-phosphate dehydrogenase subunit C: glpC (NYR30_00075).
- sn-Glycerol 3-phosphate <=> 1-Acyl-sn-glycerol 3-phosphate. sn-Glycerol 3-phosphate + Acyl-CoA <=> 1-Acyl-sn-glycerol 3-phosphate + CoA (R00851, EC 2.3.1.15). Catalysed by glycerol-3-phosphate O-acyltransferase: plsB (NYR30_02020).
- sn-Glycerol 3-phosphate <=> 1-Acyl-sn-glycerol 3-phosphate. Acyl phosphate + sn-Glycerol 3-phosphate <=> 1-Acyl-sn-glycerol 3-phosphate + Orthophosphate (R12241, EC 2.3.1.275). Catalysed by acyl phosphate:glycerol-3-phosphate acyltransferase: plsY (NYR30_06110).
- D-Ribulose 5-phosphate <=> D-Xylulose 5-phosphate (R01529, EC 5.1.3.1). Catalysed by ribulose-phosphate 3-epimerase: rpe (NYR30_00185).
- 2-Polyprenyl-6-methoxyphenol <=> 2-Polyprenyl-6-methoxy-1,4-benzoquinone. 2-Polyprenyl-6-methoxyphenol + Oxygen <=> 2-Polyprenyl-6-methoxy-1,4-benzoquinone + H2O (R08773, EC 1.14.13.-). Catalysed by 2-octaprenyl-6-methoxyphenol hydroxylase: ubiH.
- 2-Polyprenyl-6-methoxy-1,4-benzoquinone <=> 2-Polyprenyl-3-methyl-6-methoxy-1,4-benzoquinone. 2-Polyprenyl-6-methoxy-1,4-benzoquinone + S-Adenosyl-L-methionine <=> 2-Polyprenyl-3-methyl-6-methoxy-1,4-benzoquinone + S-Adenosyl-L-homocysteine (R08774). Catalysed by demethylmenaquinone methyltransferase / 2-methoxy-6-polyprenyl-1,4-benzoquinol methylase: ubiE.
- 2-Polyprenyl-3-methyl-6-methoxy-1,4-benzoquinone <=> 2-Polyprenyl-3-methyl-5-hydroxy-6-methoxy-1,4-benzoquinone. 2-Polyprenyl-3-methyl-6-methoxy-1,4-benzoquinone + Reduced acceptor + Oxygen <=> 2-Polyprenyl-3-methyl-5-hydroxy-6-methoxy-1,4-benzoquinone + Acceptor + H2O (R08775, EC 1.14.13.-). Catalysed by 3-demethoxyubiquinol 3-hydroxylase: NYR30_07700.
- D-Fructose 6-phosphate <=> D-Fructose 1,6-bisphosphate. ATP + D-Fructose 6-phosphate <=> ADP + D-Fructose 1,6-bisphosphate (R00756, EC 2.7.1.11). Catalysed by 6-phosphofructokinase 1: pfkA (NYR30_03055).
- D-Fructose 1,6-bisphosphate <=> Glycerone phosphate + D-Glyceraldehyde 3-phosphate (R01068, EC 4.1.2.13). Catalysed by fructose-bisphosphate aldolase, class II: fbaA (NYR30_13495).
- D-Glyceraldehyde 3-phosphate <=> Glycerone phosphate (R01015, EC 5.3.1.1). Catalysed by triosephosphate isomerase (TIM): NYR30_01025, tpiA (NYR30_02270).
- D-Glyceraldehyde 3-phosphate <=> 3-Phospho-D-glyceroyl phosphate. D-Glyceraldehyde 3-phosphate + Orthophosphate + NAD+ <=> 3-Phospho-D-glyceroyl phosphate + NADH + H+ (R01061, EC 1.2.1.12). Catalysed by glyceraldehyde 3-phosphate dehydrogenase (phosphorylating): gapA (NYR30_09970).
- D-Glyceraldehyde 3-phosphate + D-Fructose 6-phosphate <=> D-Erythrose 4-phosphate + D-Xylulose 5-phosphate. D-Fructose 6-phosphate + D-Glyceraldehyde 3-phosphate <=> D-Erythrose 4-phosphate + D-Xylulose 5-phosphate (R01067, EC 2.2.1.1). Catalysed by transketolase: tkt (NYR30_01035), tkt (NYR30_09050), NYR30_11765, NYR30_11770.
- D-Glyceraldehyde 3-phosphate + Sedoheptulose 7-phosphate <=> D-Xylulose 5-phosphate + D-Ribose 5-phosphate. Sedoheptulose 7-phosphate + D-Glyceraldehyde 3-phosphate <=> D-Ribose 5-phosphate + D-Xylulose 5-phosphate (R01641, EC 2.2.1.1). Catalysed by transketolase: tkt, NYR30_11765, NYR30_11770.
- D-Ribose 5-phosphate <=> 5-Phospho-alpha-D-ribose 1-diphosphate. ATP + D-Ribose 5-phosphate <=> AMP + 5-Phospho-alpha-D-ribose 1-diphosphate (R01049, EC 2.7.6.1). Catalysed by ribose-phosphate pyrophosphokinase: NYR30_05975.
- D-Ribose 5-phosphate <=> D-Ribulose 5-phosphate (R01056, EC 5.3.1.6). Catalysed by ribose 5-phosphate isomerase A: rpiA (NYR30_12900); ribose 5-phosphate isomerase B: rpiB (NYR30_01000).
- D-Glyceraldehyde 3-phosphate + Sedoheptulose 7-phosphate <=> D-Erythrose 4-phosphate + D-Fructose 6-phosphate. Sedoheptulose 7-phosphate + D-Glyceraldehyde 3-phosphate <=> D-Erythrose 4-phosphate + D-Fructose 6-phosphate (R08575, EC 2.2.1.2). Catalysed by transaldolase: tal (NYR30_01030), tal (NYR30_09575).
- D-Fructose 6-phosphate <=> D-Fructose 1,6-bisphosphate. D-Fructose 1,6-bisphosphate + H2O <=> D-Fructose 6-phosphate + Orthophosphate (R00762, EC 3.1.3.11). Catalysed by fructose-1,6-bisphosphatase II: glpX (NYR30_00735); fructose-1,6-bisphosphatase I: fbp (NYR30_05750).
- 2-Oxoadipate <=> Glutaryl-CoA. 2-Oxoadipate + CoA + NAD+ <=> Glutaryl-CoA + CO2 + NADH + H+ (R01933, EC 1.2.1.-). Catalysed by dihydrolipoyl dehydrogenase: lpdA; 2-oxoglutarate dehydrogenase E2 component (dihydrolipoamide succinyltransferase): odhB.
- Indole <=> L-Tryptophan. L-Serine + Indole <=> L-Tryptophan + H2O (R00674, EC 4.2.1.20). Catalysed by tryptophan synthase alpha chain: trpA; tryptophan synthase beta chain: trpB.
- L-Arginine <=> Urea + L-Ornithine. L-Arginine + H2O <=> L-Ornithine + Urea (R00551, EC 3.5.3.1). Catalysed by arginase: rocF (NYR30_01090), NYR30_11975.
- L-Arginine <=> Agmatine. L-Arginine <=> Agmatine + CO2 (R00566, EC 4.1.1.19). Catalysed by arginine decarboxylase: speA (NYR30_12835).
- Agmatine <=> Putrescine. Agmatine + H2O <=> Putrescine + Urea (R01157, EC 3.5.3.11). Catalysed by agmatinase: speB (NYR30_12840).
- Prephenate <=> 3-(4-Hydroxyphenyl)pyruvate. Prephenate + NAD+ <=> 3-(4-Hydroxyphenyl)pyruvate + CO2 + NADH + H+ (R01728, EC 1.3.1.12). Catalysed by chorismate mutase / prephenate dehydrogenase: tyrA.
- Isocitrate <=> Oxalosuccinate. Isocitrate + NADP+ <=> Oxalosuccinate + NADPH + H+ (R01899, EC 1.1.1.42). Catalysed by isocitrate dehydrogenase: NYR30_03710, icd (NYR30_09005).
- Oxalosuccinate <=> 2-Oxoglutarate. Oxalosuccinate <=> 2-Oxoglutarate + CO2 (R00268, EC 1.1.1.42). Catalysed by isocitrate dehydrogenase: NYR30_03710, icd.
- (S)-Malate <=> Fumarate. (S)-Malate <=> Fumarate + H2O (R01082, EC 4.2.1.2). Catalysed by fumarate hydratase, class II: fumC (NYR30_05995).
- alpha-D-Glucose 6-phosphate <=> beta-D-Glucose 6-phosphate (R02739, EC 5.1.3.15, 5.3.1.9). Catalysed by glucose-6-phosphate 1-epimerase: NYR30_04845; glucose-6-phosphate isomerase: pgi (NYR30_02165).
- beta-D-Glucose 6-phosphate <=> D-Glucono-1,5-lactone 6-phosphate. beta-D-Glucose 6-phosphate + NADP+ <=> D-Glucono-1,5-lactone 6-phosphate + NADPH + H+ (R02736, EC 1.1.1.363, 1.1.1.49). Catalysed by glucose-6-phosphate 1-dehydrogenase: zwf (NYR30_13360).
- D-Glucono-1,5-lactone 6-phosphate <=> 6-Phospho-D-gluconate. D-Glucono-1,5-lactone 6-phosphate + H2O <=> 6-Phospho-D-gluconate (R02035, EC 3.1.1.31). Catalysed by 6-phosphogluconolactonase: pgl (NYR30_13355).
- 6-Phospho-D-gluconate <=> D-Ribulose 5-phosphate. 6-Phospho-D-gluconate + NADP+ <=> D-Ribulose 5-phosphate + CO2 + NADPH + H+ (R01528, EC 1.1.1.44). Catalysed by 6-phosphogluconate dehydrogenase: gnd (NYR30_13345).
- 6-Phospho-D-gluconate <=> D-Ribulose 5-phosphate. 6-Phospho-D-gluconate + NAD+ <=> D-Ribulose 5-phosphate + CO2 + NADH + H+ (R10221, EC 1.1.1.343). Catalysed by 6-phosphogluconate dehydrogenase: gnd.
- beta-D-Glucose 6-phosphate <=> D-Glucono-1,5-lactone 6-phosphate. beta-D-Glucose 6-phosphate + NAD+ <=> D-Glucono-1,5-lactone 6-phosphate + NADH + H+ (R10907, EC 1.1.1.363). Catalysed by glucose-6-phosphate 1-dehydrogenase: zwf.
- alpha-D-Glucose 6-phosphate <=> beta-D-Fructose 6-phosphate (R02740, EC 5.3.1.9). Catalysed by glucose-6-phosphate isomerase: pgi.
- alpha-D-Glucose 6-phosphate <=> D-Fructose 6-phosphate (R13199, EC 5.3.1.9). Catalysed by glucose-6-phosphate isomerase: pgi.
- D-Glucono-1,5-lactone <=> D-Gluconic acid. D-Glucono-1,5-lactone + H2O <=> D-Gluconic acid (R01519, EC 3.1.1.17). Catalysed by gluconolactonase: NYR30_10730.
- D-Gluconic acid <=> 6-Phospho-D-gluconate. ATP + D-Gluconic acid <=> ADP + 6-Phospho-D-gluconate (R01737, EC 2.7.1.12). Catalysed by gluconokinase: NYR30_02100.
- D-Glucose 6-phosphate <=> D-Fructose 6-phosphate (R00771, EC 5.3.1.9). Catalysed by glucose-6-phosphate isomerase: pgi.
- 1D-myo-Inositol 3-phosphate <=> myo-Inositol. 1D-myo-Inositol 3-phosphate + H2O <=> myo-Inositol + Orthophosphate (R01187, EC 3.1.3.25). Catalysed by myo-inositol-1(or 4)-monophosphatase: NYR30_02945, suhB (NYR30_09925).
- myo-Inositol <=> 2,4,6/3,5-Pentahydroxycyclohexanone. myo-Inositol + NAD+ <=> 2,4,6/3,5-Pentahydroxycyclohexanone + NADH + H+ (R01183, EC 1.1.1.18). Catalysed by myo-inositol 2-dehydrogenase / D-chiro-inositol 1-dehydrogenase: iolG (NYR30_10165).
- Starch <=> D-Glucose 1-phosphate. Starch + Orthophosphate <=> Amylose + D-Glucose 1-phosphate (R02111, EC 2.4.1.1). Catalysed by glycogen phosphorylase: NYR30_05490.
- L-Homoserine <=> O-Succinyl-L-homoserine. Succinyl-CoA + L-Homoserine <=> CoA + O-Succinyl-L-homoserine (R01777, EC 2.3.1.46). Catalysed by homoserine O-acetyltransferase/O-succinyltransferase: NYR30_06000.
- O-Succinyl-L-homoserine <=> Succinate + L-Cystathionine. O-Succinyl-L-homoserine + L-Cysteine <=> L-Cystathionine + Succinate (R03260, EC 2.5.1.48). Catalysed by cystathionine gamma-synthase: NYR30_08020.
- Succinate <=> Succinyl-CoA. ATP + Succinate + CoA <=> ADP + Orthophosphate + Succinyl-CoA (R00405, EC 6.2.1.5). Catalysed by succinyl-CoA synthetase alpha subunit: sucD (NYR30_03450); succinyl-CoA synthetase beta subunit: sucC (NYR30_03445).
- Succinate <=> Fumarate. Quinone + Succinate <=> Hydroquinone + Fumarate (R02164, EC 1.3.5.1). Catalysed by succinate dehydrogenase flavoprotein subunit: frdA (NYR30_02030); succinate dehydrogenase iron-sulfur subunit: NYR30_02035; succinate dehydrogenase subunit C: frdC (NYR30_02040); succinate dehydrogenase subunit D: frdD (NYR30_02045).
- L-Threonine <=> 2-Oxobutanoate. L-Threonine <=> 2-Oxobutanoate + Ammonia (R00996, EC 4.3.1.19). Catalysed by threonine dehydratase: ilvA.
- Fe-coproporphyrin III <=> Coproporphyrin III. Fe-coproporphyrin III + 2 H+ <=> Coproporphyrin III + Fe2+ (R11329, EC 4.99.1.9). Catalysed by protoporphyrin/coproporphyrin ferrochelatase: hemH.
- Aminofructose 6-phosphate <=> Iminoerythrose 4-phosphate. Aminofructose 6-phosphate + D-Ribose 5-phosphate <=> Iminoerythrose 4-phosphate + Sedoheptulose 7-phosphate (R06590, EC 2.2.1.1). Catalysed by transketolase: tkt, NYR30_11765, NYR30_11770.
- AMP <=> ADP. ATP + AMP <=> 2 ADP (R00127, EC 2.7.4.3). Catalysed by adenylate kinase: adk (NYR30_03895).
- IMP <=> 1-(5'-Phosphoribosyl)-5-formamido-4-imidazolecarboxamide. IMP + H2O <=> 1-(5'-Phosphoribosyl)-5-formamido-4-imidazolecarboxamide (R01127, EC 3.5.4.10). Catalysed by phosphoribosylaminoimidazolecarboxamide formyltransferase / IMP cyclohydrolase: purH (NYR30_02220).
- IMP <=> Xanthosine 5'-phosphate. IMP + NAD+ + H2O <=> Xanthosine 5'-phosphate + NADH + H+ (R01130, EC 1.1.1.205). Catalysed by IMP dehydrogenase: guaB (NYR30_06950).
- Xanthosine 5'-phosphate <=> Xanthine. Xanthosine 5'-phosphate + Diphosphate <=> Xanthine + 5-Phospho-alpha-D-ribose 1-diphosphate (R02142, EC 2.4.2.22, 2.4.2.8). Catalysed by hypoxanthine phosphoribosyltransferase: hpt (NYR30_06005); xanthine phosphoribosyltransferase: gpt (NYR30_03085).
- Xanthosine 5'-phosphate <=> Xanthosine. Xanthosine 5'-phosphate + H2O <=> Xanthosine + Orthophosphate (R02719, EC 3.1.3.5). Catalysed by 5'/3'-nucleotidase: surE (NYR30_12395); 5'-nucleotidase / UDP-sugar diphosphatase: ushA (NYR30_11035).
- Xanthosine <=> Xanthine. Xanthosine + Orthophosphate <=> Xanthine + alpha-D-Ribose 1-phosphate (R02297, EC 2.4.2.1). Catalysed by purine-nucleoside phosphorylase: deoD (NYR30_01915).
- L-Asparagine <=> L-Aspartate. ATP + L-Aspartate + Ammonia <=> AMP + Diphosphate + L-Asparagine (R00483, EC 6.3.1.1). Catalysed by aspartate--ammonia ligase: asnA (NYR30_13510).
- Sulfate <=> Adenylyl sulfate. ATP + Sulfate <=> Diphosphate + Adenylyl sulfate (R00529, EC 2.7.7.4). Catalysed by sulfate adenylyltransferase subunit 1: NYR30_12540; sulfate adenylyltransferase subunit 2: cysD (NYR30_12545).
- L-Asparagine <=> L-Aspartate. ATP + L-Aspartate + L-Glutamine + H2O <=> AMP + Diphosphate + L-Asparagine + L-Glutamate (R00578, EC 6.3.5.4). Catalysed by asparagine synthase (glutamine-hydrolysing): asnB (NYR30_01600).
- N-Acetylornithine <=> L-Ornithine. N-Acetylornithine + H2O <=> Acetate + L-Ornithine (R00669, EC 3.5.1.16). Catalysed by acetylornithine deacetylase: argE (NYR30_12140).
- (S)-Lactate <=> Pyruvate. (S)-Lactate + NAD+ <=> Pyruvate + NADH + H+ (R00703, EC 1.1.1.27). Catalysed by L-lactate dehydrogenase: NYR30_04985.
- Ethanol <=> Acetaldehyde. Ethanol + NAD+ <=> Acetaldehyde + NADH + H+ (R00754, EC 1.1.1.1). Catalysed by acetaldehyde dehydrogenase / alcohol dehydrogenase: adhE (NYR30_12300).
- 5-Phosphoribosylamine <=> 5-Phospho-alpha-D-ribose 1-diphosphate. 5-Phosphoribosylamine + Diphosphate + L-Glutamate <=> L-Glutamine + 5-Phospho-alpha-D-ribose 1-diphosphate + H2O (R01072, EC 2.4.2.14). Catalysed by amidophosphoribosyltransferase: purF (NYR30_06535).
- L-Leucine <=> 4-Methyl-2-oxopentanoate. L-Leucine + 2-Oxoglutarate <=> 4-Methyl-2-oxopentanoate + L-Glutamate (R01090, EC 2.6.1.42). Catalysed by branched-chain amino acid aminotransferase: NYR30_06545.
- alpha-D-Glucose <=> beta-D-Glucose (R01602, EC 5.1.3.3). Catalysed by aldose 1-epimerase: galM (NYR30_09660).
- (S)-3-Hydroxybutanoyl-CoA <=> Acetoacetyl-CoA. (S)-3-Hydroxybutanoyl-CoA + NAD+ <=> Acetoacetyl-CoA + NADH + H+ (R01975, EC 1.1.1.35). Catalysed by 3-hydroxyacyl-CoA dehydrogenase / enoyl-CoA hydratase / 3-hydroxybutyryl-CoA epimerase: NYR30_10320.
- N-Acetylornithine <=> N-Acetyl-L-glutamate 5-semialdehyde. N-Acetylornithine + 2-Oxoglutarate <=> N-Acetyl-L-glutamate 5-semialdehyde + L-Glutamate (R02283, EC 2.6.1.11). Catalysed by acetylornithine/N-succinyldiaminopimelate aminotransferase: NYR30_04070.
- (S)-3-Hydroxybutanoyl-CoA <=> Crotonoyl-CoA. (S)-3-Hydroxybutanoyl-CoA <=> Crotonoyl-CoA + H2O (R03026, EC 4.2.1.17). Catalysed by 3-hydroxyacyl-CoA dehydrogenase / enoyl-CoA hydratase / 3-hydroxybutyryl-CoA epimerase: NYR30_10320.
- 5-Phosphoribosylamine <=> 5'-Phosphoribosylglycinamide. ATP + 5-Phosphoribosylamine + Glycine <=> ADP + Orthophosphate + 5'-Phosphoribosylglycinamide (R04144, EC 6.3.4.13). Catalysed by phosphoribosylamine---glycine ligase: purD (NYR30_02225).
- 5'-Phosphoribosylglycinamide <=> 5'-Phosphoribosyl-N-formylglycinamide. 10-Formyltetrahydrofolate + 5'-Phosphoribosylglycinamide <=> Tetrahydrofolate + 5'-Phosphoribosyl-N-formylglycinamide (R04325, EC 2.1.2.2). Catalysed by phosphoribosylglycinamide formyltransferase 1: purN (NYR30_03340).
- 5'-Phosphoribosyl-N-formylglycinamide <=> 2-(Formamido)-N1-(5'-phosphoribosyl)acetamidine. ATP + 5'-Phosphoribosyl-N-formylglycinamide + L-Glutamine + H2O <=> ADP + Orthophosphate + 2-(Formamido)-N1-(5'-phosphoribosyl)acetamidine + L-Glutamate (R04463, EC 6.3.5.3). Catalysed by phosphoribosylformylglycinamidine synthase: purL (NYR30_12670).
- 2-(Formamido)-N1-(5'-phosphoribosyl)acetamidine <=> Aminoimidazole ribotide. ATP + 2-(Formamido)-N1-(5'-phosphoribosyl)acetamidine <=> ADP + Orthophosphate + Aminoimidazole ribotide (R04208, EC 6.3.3.1). Catalysed by phosphoribosylformylglycinamidine cyclo-ligase: purM (NYR30_03345).
- Aminoimidazole ribotide <=> 5-Carboxyamino-1-(5-phospho-D-ribosyl)imidazole. ATP + Aminoimidazole ribotide + HCO3- <=> ADP + Orthophosphate + 5-Carboxyamino-1-(5-phospho-D-ribosyl)imidazole (R07404, EC 6.3.4.18). Catalysed by 5-(carboxyamino)imidazole ribonucleotide synthase: purK (NYR30_04880).
- 5-Carboxyamino-1-(5-phospho-D-ribosyl)imidazole <=> 1-(5-Phospho-D-ribosyl)-5-amino-4-imidazolecarboxylate (R07405, EC 5.4.99.18). Catalysed by 5-(carboxyamino)imidazole ribonucleotide mutase: purE (NYR30_04885).
- 1-(5-Phospho-D-ribosyl)-5-amino-4-imidazolecarboxylate <=> 1-(5'-Phosphoribosyl)-5-amino-4-(N-succinocarboxamide)-imidazole. ATP + 1-(5-Phospho-D-ribosyl)-5-amino-4-imidazolecarboxylate + L-Aspartate <=> ADP + Orthophosphate + 1-(5'-Phosphoribosyl)-5-amino-4-(N-succinocarboxamide)-imidazole (R04591, EC 6.3.2.6). Catalysed by phosphoribosylaminoimidazole-succinocarboxamide synthase: NYR30_02665.
- 1-(5'-Phosphoribosyl)-5-amino-4-(N-succinocarboxamide)-imidazole <=> 1-(5'-Phosphoribosyl)-5-amino-4-imidazolecarboxamide. 1-(5'-Phosphoribosyl)-5-amino-4-(N-succinocarboxamide)-imidazole <=> Fumarate + 1-(5'-Phosphoribosyl)-5-amino-4-imidazolecarboxamide (R04559, EC 4.3.2.2). Catalysed by adenylosuccinate lyase: purB (NYR30_11640).
- 1-(5'-Phosphoribosyl)-5-amino-4-imidazolecarboxamide <=> 1-(5'-Phosphoribosyl)-5-formamido-4-imidazolecarboxamide. 10-Formyltetrahydrofolate + 1-(5'-Phosphoribosyl)-5-amino-4-imidazolecarboxamide <=> Tetrahydrofolate + 1-(5'-Phosphoribosyl)-5-formamido-4-imidazolecarboxamide (R04560, EC 2.1.2.3). Catalysed by phosphoribosylaminoimidazolecarboxamide formyltransferase / IMP cyclohydrolase: purH.
- 5'-Phosphoribosylglycinamide <=> 5'-Phosphoribosyl-N-formylglycinamide. Formate + ATP + 5'-Phosphoribosylglycinamide <=> ADP + Orthophosphate + 5'-Phosphoribosyl-N-formylglycinamide (R06974, EC 6.3.1.21). Catalysed by phosphoribosylglycinamide formyltransferase 2: purT (NYR30_01095).
- (2S,3S)-3-Hydroxy-2-methylbutanoyl-CoA <=> 2-Methylacetoacetyl-CoA. (2S,3S)-3-Hydroxy-2-methylbutanoyl-CoA + NAD+ <=> 2-Methylacetoacetyl-CoA + NADH + H+ (R04203, EC 1.1.1.35). Catalysed by 3-hydroxyacyl-CoA dehydrogenase / enoyl-CoA hydratase / 3-hydroxybutyryl-CoA epimerase: NYR30_10320.
- (2S,3S)-3-Hydroxy-2-methylbutanoyl-CoA <=> 2-Methylbut-2-enoyl-CoA. (2S,3S)-3-Hydroxy-2-methylbutanoyl-CoA <=> 2-Methylbut-2-enoyl-CoA + H2O (R04204, EC 4.2.1.17). Catalysed by 3-hydroxyacyl-CoA dehydrogenase / enoyl-CoA hydratase / 3-hydroxybutyryl-CoA epimerase: NYR30_10320.
- 2-Octaprenyl-6-methoxy-1,4-benzoquinone <=> 2-Octaprenyl-3-methyl-6-methoxy-1,4-benzoquinone. 2-Octaprenyl-6-methoxy-1,4-benzoquinone + S-Adenosyl-L-methionine <=> 2-Octaprenyl-3-methyl-6-methoxy-1,4-benzoquinone + S-Adenosyl-L-homocysteine (R04990). Catalysed by demethylmenaquinone methyltransferase / 2-methoxy-6-polyprenyl-1,4-benzoquinol methylase: ubiE.
- 2-Octaprenyl-3-methyl-5-hydroxy-6-methoxy-1,4-benzoquinone <=> Ubiquinone-8. 2-Octaprenyl-3-methyl-5-hydroxy-6-methoxy-1,4-benzoquinone + S-Adenosyl-L-methionine <=> Ubiquinone-8 + S-Adenosyl-L-homocysteine (R05614, EC 2.1.1.64). Catalysed by 2-polyprenyl-6-hydroxyphenyl methylase / 3-demethylubiquinone-9 3-methyltransferase: ubiG.
- UDP-glucose <=> D-Glucose 1-phosphate. UTP + D-Glucose 1-phosphate <=> Diphosphate + UDP-glucose (R00289, EC 2.7.7.9). Catalysed by UTP--glucose-1-phosphate uridylyltransferase: galU (NYR30_00830).
- D-Fructose <=> D-Fructose 6-phosphate. ATP + D-Fructose <=> ADP + D-Fructose 6-phosphate (R00760, EC 2.7.1.4). Catalysed by fructokinase: NYR30_13620.
- Sucrose <=> D-Fructose. Sucrose + H2O <=> D-Fructose + D-Glucose (R00801, EC 3.2.1.20, 3.2.1.26). Catalysed by alpha-glucosidase: NYR30_09940; beta-fructofuranosidase: NYR30_13615.
- Enzyme N6-(dihydrolipoyl)lysine + NAD+ <=> Enzyme N6-(lipoyl)lysine + NADH + H+ (R07618, EC 1.8.1.4). Catalysed by dihydrolipoyl dehydrogenase: lpdA.

Other genes on the map
- glpE (NYR30_11335): thiosulfate sulfurtransferase GlpE [K02439; EC 2.8.1.1]
- plsX (NYR30_11110): phosphate acyltransferase PlsX [K03621; EC 2.3.1.274]

The pathway described above: Biosynthesis of secondary metabolites - Gallibacterium salpingitidis
KEGG pathway gss01110

Modules complete in this genome
- Valine/isoleucine biosynthesis, pyruvate => valine / 2-oxobutanoate => isoleucine (M00019)
- Cysteine biosynthesis, serine => cysteine (M00021)
- Shikimate pathway, phosphoenolpyruvate + erythrose-4P => chorismate (M00022)
- Tryptophan biosynthesis, chorismate => tryptophan (M00023)
- Riboflavin biosynthesis, plants and bacteria, GTP => riboflavin/FMN/FAD (M00125)
- Histidine biosynthesis, PRPP => histidine (M00026)
- Menaquinone biosynthesis, chorismate (+ polyprenyl-PP) => menaquinol (M00116)
- Threonine biosynthesis, aspartate => homoserine => threonine (M00018)
- Heme biosynthesis, plants and bacteria, glutamate => heme (M00121)
- Leucine biosynthesis, 2-oxoisovalerate => 2-oxoisocaproate (M00432)
- Siroheme biosynthesis, glutamyl-tRNA => siroheme (M00846)

Related pathways
- Glycolysis / Gluconeogenesis; Citrate cycle (TCA cycle); Pentose phosphate pathway; Ascorbate and aldarate metabolism; Ubiquinone and other terpenoid-quinone biosynthesis; Arginine biosynthesis; Purine metabolism; Alanine, aspartate and glutamate metabolism; Glycine, serine and threonine metabolism; Monobactam biosynthesis; Cysteine and methionine metabolism; Valine, leucine and isoleucine degradation; Valine, leucine and isoleucine biosynthesis; Lysine biosynthesis; Carbapenem biosynthesis; Histidine metabolism; Tryptophan metabolism; Phenylalanine, tyrosine and tryptophan biosynthesis; Novobiocin biosynthesis; Cyanoamino acid metabolism; Starch and sucrose metabolism; Streptomycin biosynthesis; Glycerophospholipid metabolism; alpha-Linolenic acid metabolism; Glyoxylate and dicarboxylate metabolism; Butanoate metabolism; Riboflavin metabolism; Pantothenate and CoA biosynthesis; Porphyrin metabolism; Terpenoid backbone biosynthesis; Biosynthesis of various plant secondary metabolites
